m_model (jdtibochab/coralme-models): Glutamate Metabolism
Organism: an organism or community that the file does not name
3 reactions and 4 genes.

1. glutamine synthetase, EC 6.3.1.2
   ATP + L-Glutamate + Ammonium => ADP + L-Glutamine + H+ + Phosphate  (cytosol)
   Genes: CLJU_c41950

2. glutamate synthase (NADPH), EC 1.4.1.13
   2-Oxoglutarate + L-Glutamine + H+ + NADPH => 2 L-Glutamate + NADP+  (cytosol)
   Genes: CLJU_c17370 and CLJU_c17380

3. glutamate dehydrogenase (NADP), EC 1.4.1.13, 1.4.1.3, 1.4.1.4
   L-Glutamate + H2O + NADP+ <=> 2-Oxoglutarate + H+ + NADPH + Ammonium  (cytosol)
   Genes: CLJU_c02660

Genes: CLJU_c41950, CLJU_c02660, CLJU_c17370, CLJU_c17380